Tropane, piperidine and pyridine alkaloid biosynthesis in Clostridium botulinum (strain Okra / Type B1)
Subsystem of Path2Models BMID000000140671, a genome-scale metabolic model of Clostridium botulinum (strain Okra / Type B1). It holds 2 reactions and 9 genes.
The model assigns no subsystems; reactions are grouped by the KEGG pathway of their KEGG reaction, so a group may be only a fragment of its pathway. Arrows are two-way because the pipeline did not curate directions.

- 2-oxoglutarate + L-phenylalanine <-> keto-phenylpyruvate + L-glutamate in the intracellular. L-Phenylalanine:2-oxoglutarate aminotransferase (EC 2.6.1.1, 2.6.1.24, 2.6.1.42, 2.6.1.5, 2.6.1.57, 2.6.1.58, 2.6.1.60, 2.6.1.7, 2.6.1.9), encoded by CLD_2981 or CLD_2242 or CLD_2836 or CLD_3552 or MetaCyc_GCNI_1066_MONOMER or MetaCyc_GCNI_1133_MONOMER or MetaCyc_GCNI_1777_MONOMER or MetaCyc_GCNI_2003_MONOMER or MetaCyc_GCNI_2367_MONOMER.
- pyruvate + L-phenylalanine <-> keto-phenylpyruvate + L-alanine zwitterion in the intracellular. L-phenylalanine:pyruvate aminotransferase (EC 2.6.1.58), encoded by CLD_2242 or CLD_2836 or CLD_2981 or CLD_3552.